2015_07_30_model (marichards/methanococcus): Histidine Biosynthesis
Organism: an organism or community that the file does not name
10 reactions and 12 genes.

reaction | equation | compartment | EC | gene rule | PMID
5-Amino-2-oxopentanoate:2-oxoglutarate aminotransferase | 2-Oxoglutarate + L-histidinol-phosphate <=> L-Glutamate + imidazole_acetol-phosphate | cytosol | 2.6.1.9 | mmp1216 and mmp1527 | -
1-(5-Phospho-D-ribosyl)-ATP:pyrophosphate phosphoribosyl-transferase | ATP + PRPP => PPi + Phosphoribosyl-ATP | cytosol | 2.4.2.17 | mmp0947 | -
Phosphoribosyl-ATP pyrophosphohydrolase | H2O + Phosphoribosyl-ATP => PPi + Phosphoribosyl-AMP | cytosol | 3.6.1.31 | mmp0280 and mmp0051 | -
1-(5-phospho-D-ribosyl)-AMP 1,6-hydrolase | H2O + Phosphoribosyl-AMP <=> phosphoribosylformiminoaicar-phosphate | cytosol | 3.5.4.19 | mmp0280 and mmp0051 | -
N-(5'-Phospho-D-ribosylformimino)-5-amino-1- | phosphoribosylformiminoaicar-phosphate <=> phosphoribulosylformimino-AICAR-phosphate | cytosol | 5.3.1.16 | mmp0417 | -
Imidazole-glycerol-3-phosphate synthase | L-Glutamine + phosphoribulosylformimino-AICAR-phosphate => H + L-Glutamate + AICAR + D-erythro-imidazol-glycerol-phosphate | cytosol | 2.4.2.-, 4.1.3.-, 4.3.2.10 | (mmp0256 or mmp1082) and (mmp1722 or mmp1083) | -
D-erythro-1-(Imidazol-4-yl)glycerol 3-phosphate hydro-lyase | D-erythro-imidazol-glycerol-phosphate => H2O + imidazole_acetol-phosphate | cytosol | 4.2.1.19 | mmp0548 | -
L-Histidinol-phosphate phosphohydrolase | H2O + L-histidinol-phosphate => H + Phosphate + L-Histidinol | cytosol | 3.1.3.15 | mmp0548 | -
L-Histidinol:NAD+ oxidoreductase | NAD + L-Histidinol <=> H + NADH + L-Histidinal | cytosol | 1.1.1.23 | mmp0968 | -
L-Histidinal:NAD+ oxidoreductase | H2O + NAD + L-Histidinal => 2 H + NADH + L-Histidine | cytosol | 1.1.1.23 | mmp0968 | -